ecModel (SysBioChalmers/EnzymeConstrained_humanModels): Reactions with no subsystem (part 7 of 7)
Organism: Homo sapiens
3247 reactions and 3247 genes.

reaction | equation | compartment | EC | gene rule | PMID
prot_Q9Y6R4_exchange | -> prot_Q9Y6R4 | extracellular | - | MAP3K4 | -
prot_Q9Y6T7_exchange | -> prot_Q9Y6T7 | extracellular | - | DGKB | -
prot_Q9Y6W6_exchange | -> prot_Q9Y6W6 | extracellular | - | DUSP10 | -